Transport, Inner Membrane in an organism or community that the file does not name (part 1 of 2)
Subsystem of SRR9220080.asm1 (Gibbons-Lab/2021_microbiome_course_data), a genome-scale metabolic model of an organism or community that the file does not name. It holds 200 reactions and 96 genes.
The model file names no subsystems; reactions are grouped by the subsystem or pathway that their identifiers have in BiGG, VMH, KEGG or MetaCyc, so a group may be only a fragment of its pathway.

reaction | equation | compartment | EC | gene rule | PMID
12DGR140tipp: 1,2 diacylglycerol transport via flipping (periplasm to cytoplasm, n-C14:0) | 1,2-Diacyl-sn-glycerol (ditetradecanoyl, n-C14:0) [periplasm] → 1,2-Diacyl-sn-glycerol (ditetradecanoyl, n-C14:0) [cytosol] | several | - | - | -
12DGR141tipp: 1,2 diacylglycerol transport via flipping (periplasm to cytoplasm, n-C14:1) | 1,2-Diacyl-sn-glycerol (ditetradec-7-enoyl, n-C14:1) [periplasm] → 1,2-Diacyl-sn-glycerol (ditetradec-7-enoyl, n-C14:1) [cytosol] | several | - | - | -
12DGR160tipp: 1,2 diacylglycerol transport via flipping (periplasm to cytoplasm, n-C16:0) | 1,2-Diacyl-sn-glycerol (dihexadecanoyl, n-C16:0) [periplasm] → 1,2-Diacyl-sn-glycerol (dihexadecanoyl, n-C16:0) [cytosol] | several | - | - | -
12DGR161tipp: 1,2 diacylglycerol transport via flipping (periplasm to cytoplasm, n-C16:1) | 1,2-Diacyl-sn-glycerol (dihexadec-9-enoyl, n-C16:1) [periplasm] → 1,2-Diacyl-sn-glycerol (dihexadec-9-enoyl, n-C16:1) [cytosol] | several | - | - | -
12DGR180tipp: 1,2 diacylglycerol transport via flipping (periplasm to cytoplasm, n-C18:0) | 1,2-Diacyl-sn-glycerol (dioctadecanoyl, n-C18:0) [periplasm] → 1,2-Diacyl-sn-glycerol (dioctadecanoyl, n-C18:0) [cytosol] | several | - | - | -
12DGR181tipp: 1,2 diacylglycerol transport via flipping (periplasm to cytoplasm, n-C18:1) | 1,2-Diacyl-sn-glycerol (dioctadec-11-enoyl, n-C18:1) [periplasm] → 1,2-Diacyl-sn-glycerol (dioctadec-11-enoyl, n-C18:1) [cytosol] | several | - | - | -
25DKGLCNt2rpp: 2 5 diketo D gluconate transport via proton symport  reversible  periplasm | 2,5-diketo-D-gluconate [periplasm] + H+ [periplasm] → 2,5-diketo-D-gluconate [cytosol] + H+ [cytosol] | several | - | - | -
2AGPE120tipp: 2-Acyl-sn-glycero-3-phosphoethanolamine (n-C12:0) transporter via facilitated diffusion (periplasm) | 2-Acyl-sn-glycero-3-phosphoethanolamine (n-C12:0) [periplasm] → 2-Acyl-sn-glycero-3-phosphoethanolamine (n-C12:0) [cytosol] | several | - | - | -
2AGPE140tipp: 2-Acyl-sn-glycero-3-phosphoethanolamine (n-C14:0) transporter via facilitated diffusion (periplasm) | 2-Acyl-sn-glycero-3-phosphoethanolamine (n-C14:0) [periplasm] → 2-Acyl-sn-glycero-3-phosphoethanolamine (n-C14:0) [cytosol] | several | - | - | -
2AGPE141tipp: 2-Acyl-sn-glycero-3-phosphoethanolamine (n-C14:1) transporter via facilitated diffusion (periplasm) | 2-Acyl-sn-glycero-3-phosphoethanolamine (n-C14:1) [periplasm] → 2-Acyl-sn-glycero-3-phosphoethanolamine (n-C14:1) [cytosol] | several | - | - | -
2AGPE160tipp: 2-Acyl-sn-glycero-3-phosphoethanolamine (n-C16:0) transporter via facilitated diffusion (periplasm) | 2-Acyl-sn-glycero-3-phosphoethanolamine (n-C16:0) [periplasm] → 2-Acyl-sn-glycero-3-phosphoethanolamine (n-C16:0) [cytosol] | several | - | - | -
2AGPE161tipp: 2-Acyl-sn-glycero-3-phosphoethanolamine (n-C16:1) transporter via facilitated diffusion (periplasm) | 2-Acyl-sn-glycero-3-phosphoethanolamine (n-C16:1) [periplasm] → 2-Acyl-sn-glycero-3-phosphoethanolamine (n-C16:1) [cytosol] | several | - | - | -
2AGPE180tipp: 2-Acyl-sn-glycero-3-phosphoethanolamine (n-C18:0) transporter via facilitated diffusion (periplasm) | 2-Acyl-sn-glycero-3-phosphoethanolamine (n-C18:0) [periplasm] → 2-Acyl-sn-glycero-3-phosphoethanolamine (n-C18:0) [cytosol] | several | - | - | -
2AGPE181tipp: 2-Acyl-sn-glycero-3-phosphoethanolamine (n-C18:1) transporter via facilitated diffusion (periplasm) | 2-Acyl-sn-glycero-3-phosphoethanolamine (n-C18:1) [periplasm] → 2-Acyl-sn-glycero-3-phosphoethanolamine (n-C18:1) [cytosol] | several | - | - | -
2AGPG120tipp: 2-Acyl-sn-glycero-3-phosphoglycerol (n-C12:0) transporter via facilitated diffusion (periplasm) | 2-Acyl-sn-glycero-3-phosphoglycerol (n-C12:0) [periplasm] → 2-Acyl-sn-glycero-3-phosphoglycerol (n-C12:0) [cytosol] | several | - | - | -
2AGPG140tipp: 2-Acyl-sn-glycero-3-phosphoglycerol (n-C14:0) transporter via facilitated diffusion (periplasm) | 2-Acyl-sn-glycero-3-phosphoglycerol (n-C14:0) [periplasm] → 2-Acyl-sn-glycero-3-phosphoglycerol (n-C14:0) [cytosol] | several | - | - | -
2AGPG141tipp: 2-Acyl-sn-glycero-3-phosphoglycerol (n-C14:1) transporter via facilitated diffusion (periplasm) | 2-Acyl-sn-glycero-3-phosphoglycerol (n-C14:1) [periplasm] → 2-Acyl-sn-glycero-3-phosphoglycerol (n-C14:1) [cytosol] | several | - | - | -
2AGPG160tipp: 2-Acyl-sn-glycero-3-phosphoglycerol (n-C16:0) transporter via facilitated diffusion (periplasm) | 2-Acyl-sn-glycero-3-phosphoglycerol (n-C16:0) [periplasm] → 2-Acyl-sn-glycero-3-phosphoglycerol (n-C16:0) [cytosol] | several | - | - | -
2AGPG161tipp: 2-Acyl-sn-glycero-3-phosphoglycerol (n-C16:1) transporter via facilitated diffusion (periplasm) | 2-Acyl-sn-glycero-3-phosphoglycerol (n-C16:1) [periplasm] → 2-Acyl-sn-glycero-3-phosphoglycerol (n-C16:1) [cytosol] | several | - | - | -
2AGPG180tipp: 2-Acyl-sn-glycero-3-phosphoglycerol (n-C18:0) transporter via facilitated diffusion (periplasm) | 2-Acyl-sn-glycero-3-phosphoglycerol (n-C18:0) [periplasm] → 2-Acyl-sn-glycero-3-phosphoglycerol (n-C18:0) [cytosol] | several | - | - | -
2AGPG181tipp: 2-Acyl-sn-glycero-3-phosphoglycerol (n-C18:1) transporter via facilitated diffusion (periplasm) | 2-Acyl-sn-glycero-3-phosphoglycerol (n-C18:1) [periplasm] → 2-Acyl-sn-glycero-3-phosphoglycerol (n-C18:1) [cytosol] | several | - | - | -
3OXOADPt_pp: 3OXOADPt LPAREN pp RPAREN | 3-Oxoadipate [periplasm] + H+ [periplasm] → 3-Oxoadipate [cytosol] + H+ [cytosol] | several | - | k141_16_121 | -
3_4DHBZ1t_pp: 3,4DHBZ1t LPAREN pp RPAREN | 3,4-Dihydroxybenzoate [periplasm] + H+ [periplasm] → 3,4-Dihydroxybenzoate [cytosol] + H+ [cytosol] | several | - | k141_73_98 | -
4OXPTNtpp: 4 Oxopentanoate transport via Na symport | 4 Oxopentanoate [periplasm] + Sodium [periplasm] → 4 Oxopentanoate [cytosol] + Sodium [cytosol] | several | - | - | -
5DGLCNt2rpp: 5-Dehydro-D-gluconate transport via proton symport, reversible (periplasm) | 5-Dehydro-D-gluconate [periplasm] + H+ [periplasm] → 5-Dehydro-D-gluconate [cytosol] + H+ [cytosol] | several | - | k141_80_249 | -
ABUTt2pp: 4-aminobutyrate transport in via proton symport (periplasm) | 4-Aminobutanoate [periplasm] + H+ [periplasm] → 4-Aminobutanoate [cytosol] + H+ [cytosol] | several | - | k141_80_151 | -
ACGAptspp: N-Acetyl-D-glucosamine transport via PEP:Pyr PTS  (periplasm) | N-Acetyl-D-glucosamine [periplasm] + Phosphoenolpyruvate [cytosol] → N-Acetyl-D-glucosamine 6-phosphate [cytosol] + Pyruvate [cytosol] | several | - | k141_80_281 or k141_80_78 or (k141_80_281 and k141_80_78) | -
ADEt2rpp: Adenine transport via proton symport (reversible) (periplasm) | Adenine [periplasm] + H+ [periplasm] → Adenine [cytosol] + H+ [cytosol] | several | - | k141_16_255 or k141_80_165 | -
AKGt2rpp: 2-oxoglutarate reversible transport via symport (periplasm) | 2-Oxoglutarate [periplasm] + H+ [periplasm] → 2-Oxoglutarate [cytosol] + H+ [cytosol] | several | - | k141_16_121 | -
ALAALAabcpp: D-alanyl-D-alanine (DalaDala) transport via ABC system (periplasm) | D-Alanyl-D-alanine [periplasm] + ATP [cytosol] + H2O [cytosol] → ADP [cytosol] + D-Alanyl-D-alanine [cytosol] + H+ [cytosol] + Phosphate [cytosol] | several | - | (k141_16_13 and k141_16_14 and k141_73_90) or (k141_16_14 and k141_73_119 and k141_73_88 and k141_80_143) or (k141_16_13 and k141_73_117 and k141_73_119 and k141_73_87 and k141_73_91) or (k141_16_14 and k141_73_119 and k141_73_88 and k141_73_91 and k141_80_143) or (k141_16_14 and k141_73_119 and k141_73_88 and k141_76_62 and k141_80_143) or (k141_73_117 and k141_73_119 and k141_73_87 and k141_73_88 and k141_73_91) or (k141_73_119 and k141_73_87 and k141_73_88 and k141_73_91 and k141_80_144) | -
ALAabcpp: L-alanine transport via ABC system (periplasm) | L-Alanine [periplasm] + ATP [cytosol] + H2O [cytosol] → ADP [cytosol] + L-Alanine [cytosol] + H+ [cytosol] + Phosphate [cytosol] | several | - | k141_78_18 and k141_78_19 and k141_78_20 and k141_78_21 | -
ALAt2pp: L-alanine transport in via proton symport (periplasm) | L-Alanine [periplasm] + H+ [periplasm] → L-Alanine [cytosol] + H+ [cytosol] | several | - | k141_80_378 | -
ARGAGMt7pp: Arginine/agmatine antiport (periplasm) | Agmatine [cytosol] + L-Arginine [periplasm] ⇌ Agmatine [periplasm] + L-Arginine [cytosol] | several | - | - | -
ARGabcpp: L-arginine transport via ABC system (periplasm) | L-Arginine [periplasm] + ATP [cytosol] + H2O [cytosol] → ADP [cytosol] + L-Arginine [cytosol] + H+ [cytosol] + Phosphate [cytosol] | several | 3.6.3.21 | k141_20_3 or (k141_16_126 and k141_16_127) or (k141_16_131 and k141_20_3) or (k141_16_131 and k141_55_8) or (k141_16_131 and k141_78_43) or (k141_16_131 and k141_80_362) or (k141_73_253 and k141_78_42) or (k141_78_42 and k141_78_43) or (k141_16_128 and k141_16_32 and k141_78_42) or (k141_16_131 and k141_78_41 and k141_78_43) | -
ARGt2pp: L lysine transport in via proton symport  periplasm | L-Arginine [periplasm] + H+ [periplasm] → L-Arginine [cytosol] + H+ [cytosol] | several | - | k141_76_89 | -
ASPabcpp: L-aspartate transport via ABC system (periplasm) | L-Aspartate [periplasm] + ATP [cytosol] + H2O [cytosol] → ADP [cytosol] + L-Aspartate [cytosol] + H+ [cytosol] + Phosphate [cytosol] | several | 3.6.3.21 | (k141_16_128 and k141_16_130) or (k141_16_128 and k141_16_31) or (k141_16_128 and k141_55_15) or (k141_16_128 and k141_16_32 and k141_78_42) | -
BALAt2pp: Beta-alanine transport in via proton symport (periplasm) | Beta-Alanine [periplasm] + H+ [periplasm] → Beta-Alanine [cytosol] + H+ [cytosol] | several | - | k141_80_378 | -
BCT1_syn: Bicarbonate transport via ABC system (periplasm) | ATP [cytosol] + H2O [cytosol] + Bicarbonate [periplasm] → ADP [cytosol] + H+ [cytosol] + Bicarbonate [cytosol] + Phosphate [cytosol] | several | - | k141_16_260 | -
BZALCt2pp: Benzyl alcohol transport in via proton symport (periplasm) | Benzyl alcohol [periplasm] + H+ [periplasm] → Benzyl alcohol [cytosol] + H+ [cytosol] | several | - | - | -
CA2abcpp: Calcium transport via ABC system (periplasm) | ATP [cytosol] + Calcium [periplasm] + H2O [cytosol] → ADP [cytosol] + Calcium [cytosol] + H+ [cytosol] + Phosphate [cytosol] | several | 3.6.3.8 | k141_33_3 or k141_73_81 | -
CELBpts: Cellobiose transport via PEPPyr PTS | Cellobiose [extracellular space] + Phosphoenolpyruvate [cytosol] → 6-Phospho-beta-D-glucosyl-(1,4)-D-glucose [cytosol] + Pyruvate [cytosol] | several | - | k141_80_281 | -
CGLYabcpp: L-Cysteinylglycine (Cys-Gly) transport via ABC system (periplasm) | ATP [cytosol] + Cys Gly [periplasm] + H2O [cytosol] → ADP [cytosol] + Cys Gly [cytosol] + H+ [cytosol] + Phosphate [cytosol] | several | - | (k141_16_14 and k141_73_119 and k141_73_88 and k141_80_143) or (k141_16_13 and k141_73_117 and k141_73_119 and k141_73_87 and k141_73_91) or (k141_16_14 and k141_73_119 and k141_73_88 and k141_73_91 and k141_80_143) or (k141_16_14 and k141_73_119 and k141_73_88 and k141_76_62 and k141_80_143) or (k141_73_117 and k141_73_119 and k141_73_87 and k141_73_88 and k141_73_91) or (k141_73_119 and k141_73_87 and k141_73_88 and k141_73_91 and k141_80_144) | -
CHLabcpp: Choline transport via ABC system (periplasm) | ATP [cytosol] + Choline [periplasm] + H2O [cytosol] → ADP [cytosol] + Choline [cytosol] + H+ [cytosol] + Phosphate [cytosol] | several | - | k141_78_36 | -
CHTBSptspp: Chitobiose transport via PEP:Pyr PTS (periplasm) | N,N'-diacetylchitobiose [periplasm] + Phosphoenolpyruvate [cytosol] → Diacetylchitobiose-6-phosphate [cytosol] + Pyruvate [cytosol] | several | - | k141_80_281 | -
CITt_kt: Citrate proton symport periplasm | Citrate [periplasm] + H+ [periplasm] → Citrate [cytosol] + H+ [cytosol] | several | - | k141_16_121 | -
CMt2ppi: Chloramphenicol transport via diffusion  periplasm to cytosol | Chloramphenicol [periplasm] → Chloramphenicol [cytosol] | several | - | - | -
CO2tpp: CO2 transporter via diffusion (periplasm) | CO2 [periplasm] ⇌ CO2 [cytosol] | several | - | none (spontaneous) | -
CREATtpp: Creatine transport via proton symport  reversible  periplasm | Creatine cytosol [periplasm] + H+ [periplasm] → Creatine cytosol [cytosol] + H+ [cytosol] | several | - | k141_16_121 | -
CRNabcpp: L-carnitine transport via ABC system (periplasm) | ATP [cytosol] + L-Carnitine [periplasm] + H2O [cytosol] → ADP [cytosol] + L-Carnitine [cytosol] + H+ [cytosol] + Phosphate [cytosol] | several | - | k141_16_37 or k141_16_544 or (k141_16_544 and k141_84_16) | -
CRNt2rpp: L-carnitine outward transport (H+ antiport) | L-Carnitine [periplasm] + H+ [periplasm] → L-Carnitine [cytosol] + H+ [cytosol] | several | - | k141_16_121 | -
CRTNtpp: Cretinine transport via proton symport  reversible  periplasm | Creatinine [periplasm] + H+ [periplasm] → Creatinine [cytosol] + H+ [cytosol] | several | - | - | -
CTBTabcpp: Crotonobetaine transport via ABC system (periplasm) | ATP [cytosol] + Crotonobetaine [periplasm] + H2O [cytosol] → ADP [cytosol] + Crotonobetaine [cytosol] + H+ [cytosol] + Phosphate [cytosol] | several | - | k141_16_37 or k141_16_544 or (k141_16_544 and k141_84_16) | -
CTBTt2rpp: Cronobetaine outward transport (H+ antiport) | Crotonobetaine [periplasm] + H+ [periplasm] ⇌ Crotonobetaine [cytosol] + H+ [cytosol] | several | - | k141_16_121 | -
CUabcpp: Copper transport via ABC system (periplasm) | ATP [cytosol] + Copper [periplasm] + H2O [cytosol] → ADP [cytosol] + Copper [cytosol] + H+ [cytosol] + Phosphate [cytosol] | several | 3.6.3.4 | k141_16_231 or k141_52_79 | -
CYTDt2pp: Cytidine transport in via proton symport (periplasm) | Cytidine [periplasm] + H+ [periplasm] → Cytidine [cytosol] + H+ [cytosol] | several | - | - | -
Cotpp: Co transport via diffusion (periplasm to cytosol) | Carbon monoxide [periplasm] ⇌ Carbon monoxide [cytosol] | several | - | none (spontaneous) | -
DALAabcpp: D-alanine transport via ABC peptide transporter | D-Alanine [periplasm] + ATP [cytosol] + H2O [cytosol] → ADP [cytosol] + D-Alanine [cytosol] + H+ [cytosol] + Phosphate [cytosol] | several | - | k141_78_18 and k141_78_19 and k141_78_20 and k141_78_21 | -
DALAt2pp: D-alanine transport in via proton symport (periplasm) | D-Alanine [periplasm] + H+ [periplasm] → D-Alanine [cytosol] + H+ [cytosol] | several | - | k141_80_378 | -
DSERt2pp: D-serine transport in via proton symport (periplasm) | H+ [periplasm] + D-Serine [periplasm] → H+ [cytosol] + D-Serine [cytosol] | several | - | k141_80_378 | -
DXYLUDtpp: 1-deoxy-d-xyluose transport | 1-deoxy-D-xylulose [periplasm] + H+ [periplasm] → 1-deoxy-D-xylulose [cytosol] + H+ [cytosol] | several | - | - | -
ETHAt2pp: Ethanolamine transport in via proton symport | Ethanolamine [periplasm] + H+ [periplasm] → Ethanolamine [cytosol] + H+ [cytosol] | several | - | k141_16_22 | -
FALDtpp: Formaldehyde transport via diffusion (periplasm) | Formaldehyde [periplasm] ⇌ Formaldehyde [cytosol] | several | - | none (spontaneous) | -
FEENTER2tpp: Enterochelin transport2 via ABC system periplasm | ATP [cytosol] + Enterochelin [cytosol] + H2O [cytosol] → ADP [cytosol] + Enterochelin [periplasm] + H+ [cytosol] + Phosphate [cytosol] | several | - | k141_32_14 | -
FRUpts2pp: Fructose transport via PEP:Pyr PTS (f6p generating) (periplasm) | D-Fructose [periplasm] + Phosphoenolpyruvate [cytosol] → D-Fructose 6-phosphate [cytosol] + Pyruvate [cytosol] | several | - | k141_80_281 | -
FRUptspp: D-fructose transport via PEP:Pyr PTS (periplasm) | D-Fructose [periplasm] + Phosphoenolpyruvate [cytosol] → D-Fructose 1-phosphate [cytosol] + Pyruvate [cytosol] | several | - | k141_80_281 | -
G3PCabcpp: Sn-glycerol-3-phosphocholine transport via ABC system (periplasm) | ATP [cytosol] + Sn-Glycero-3-phosphocholine [periplasm] + H2O [cytosol] → ADP [cytosol] + Sn-Glycero-3-phosphocholine [cytosol] + H+ [cytosol] + Phosphate [cytosol] | several | - | (k141_20_8 and k141_52_22 and k141_55_23) or (k141_49_7 and k141_52_22 and k141_55_23) | -
G3PEabcpp: Sn-glycerol-3-phosphoethanolamine transport via ABC system (periplasm) | ATP [cytosol] + Sn-Glycero-3-phosphoethanolamine [periplasm] + H2O [cytosol] → ADP [cytosol] + Sn-Glycero-3-phosphoethanolamine [cytosol] + H+ [cytosol] + Phosphate [cytosol] | several | - | (k141_20_8 and k141_52_22 and k141_55_23) or (k141_49_7 and k141_52_22 and k141_55_23) | -
G3PGabcpp: Sn-glycerol-3-phosphoglycerol transport via ABC system (periplasm) | ATP [cytosol] + Glycerophosphoglycerol [periplasm] + H2O [cytosol] → ADP [cytosol] + Glycerophosphoglycerol [cytosol] + H+ [cytosol] + Phosphate [cytosol] | several | - | (k141_20_8 and k141_52_22 and k141_55_23) or (k141_49_7 and k141_52_22 and k141_55_23) | -
G3PIabcpp: Sn-glycerol-3-phosphoethanolamine transport via ABC system (periplasm) | ATP [cytosol] + Sn-Glycero-3-phospho-1-inositol [periplasm] + H2O [cytosol] → ADP [cytosol] + Sn-Glycero-3-phospho-1-inositol [cytosol] + H+ [cytosol] + Phosphate [cytosol] | several | - | (k141_20_8 and k141_52_22 and k141_55_23) or (k141_49_7 and k141_52_22 and k141_55_23) | -
GALabcpp: D-galactose transport via ABC system (periplasm) | ATP [cytosol] + D-Galactose [periplasm] + H2O [cytosol] → ADP [cytosol] + D-Galactose [cytosol] + H+ [cytosol] + Phosphate [cytosol] | several | 3.6.3.17 | k141_16_139 or (k141_16_138 and k141_16_140 and k141_16_141) or (k141_16_138 and k141_16_139 and k141_16_140 and k141_16_141) | -
GLCNt2rpp: D-gluconate transport via proton symport, reversible (periplasm) | D-Gluconate [periplasm] + H+ [periplasm] → D-Gluconate [cytosol] + H+ [cytosol] | several | - | k141_80_249 | -
GLCabcpp: D-glucose transport via ABC system (periplasm) | ATP [cytosol] + D-Glucose [periplasm] + H2O [cytosol] → ADP [cytosol] + D-Glucose [cytosol] + H+ [cytosol] + Phosphate [cytosol] | several | 3.6.3.17 | k141_16_139 or (k141_32_31 and k141_55_23 and k141_78_6) | -
GLCptspp: D-glucose transport via PEP:Pyr PTS (periplasm) | D-Glucose [periplasm] + Phosphoenolpyruvate [cytosol] → D-Glucose 6-phosphate [cytosol] + Pyruvate [cytosol] | several | - | k141_80_281 | -
GLNabcpp: L-glutamine transport via ABC system (periplasm) | ATP [cytosol] + L-Glutamine [periplasm] + H2O [cytosol] → ADP [cytosol] + L-Glutamine [cytosol] + H+ [cytosol] + Phosphate [cytosol] | several | 3.6.3.21 | (k141_16_126 and k141_16_127) or (k141_16_126 and k141_16_128) or (k141_16_126 and k141_78_43) | -
GLUTARt2rpp: Glutarate reversible transport via symport  periplasm | Glutarate [periplasm] + H+ [periplasm] → Glutarate [cytosol] + H+ [cytosol] | several | - | k141_16_121 | -
GLUabcpp: L-glutamate transport via ABC system (periplasm) | ATP [cytosol] + L-Glutamate [periplasm] + H2O [cytosol] → ADP [cytosol] + L-Glutamate [cytosol] + H+ [cytosol] + Phosphate [cytosol] | several | 3.6.3.21 | (k141_16_128 and k141_16_130) or (k141_16_128 and k141_16_31) or (k141_16_128 and k141_55_15) or (k141_16_128 and k141_16_32 and k141_78_42) | -
GLYALDtpp: Glyceraldehyde facilitated diffusion (periplasm) | D-Glyceraldehyde [periplasm] ⇌ D-Glyceraldehyde [cytosol] | several | - | k141_76_37 | -
GLYC3Pabcpp: Sn-Glycerol 3-phosphate transport via ABC system (periplasm) | ATP [cytosol] + Glycerol 3-phosphate [periplasm] + H2O [cytosol] → ADP [cytosol] + Glycerol 3-phosphate [cytosol] + H+ [cytosol] + Phosphate [cytosol] | several | 3.6.3.20 | (k141_20_8 and k141_52_22 and k141_55_23) or (k141_49_7 and k141_52_22 and k141_55_23) | -
GLYCtpp: Glycerol transport via channel (periplasm) | Glycerol [cytosol] ⇌ Glycerol [periplasm] | several | - | k141_76_37 (can also be spontaneous) | -
GSNt2pp: Guanosine transport in via proton symport (periplasm) | Guanosine [periplasm] + H+ [periplasm] → Guanosine [cytosol] + H+ [cytosol] | several | - | - | -
GUAt2pp: Guanine transport in via proton symport (periplasm) | Guanine [periplasm] + H+ [periplasm] → Guanine [cytosol] + H+ [cytosol] | several | - | k141_16_255 or k141_80_165 | -
GUAtpp: Guanine transport via diffusion (periplasm) | Guanine [periplasm] ⇌ Guanine [cytosol] | several | - | k141_80_165 | -
H2Otpp: H2O transport via diffusion (periplasm) | H2O [periplasm] ⇌ H2O [cytosol] | several | - | none (spontaneous) | -
HG2tppi: Mercury  Hg2  transport via diffusion  periplasm to cytoplasm | Mercury charged 2 [periplasm] → Mercury charged 2 [cytosol] | several | - | - | -
HISabcpp: L-histidine transport via ABC system (periplasm) | ATP [cytosol] + H2O [cytosol] + L-Histidine [periplasm] → ADP [cytosol] + H+ [cytosol] + L-Histidine [cytosol] + Phosphate [cytosol] | several | 3.6.3.21 | k141_20_3 or (k141_16_131 and k141_78_43) or (k141_16_128 and k141_16_32 and k141_78_42) or (k141_16_129 and k141_16_131 and k141_20_3) or (k141_78_18 and k141_78_19 and k141_78_20 and k141_78_21) | -
HISt2rpp: L-histidine reversible transport via proton symport (periplasm) | H+ [periplasm] + L-Histidine [periplasm] → H+ [cytosol] + L-Histidine [cytosol] | several | - | k141_80_386 | -
HXANt2pp: Hypoxanthine transport in via proton symport (periplasm) | H+ [periplasm] + Hypoxanthine [periplasm] → H+ [cytosol] + Hypoxanthine [cytosol] | several | - | k141_80_165 | -
HYXNtpp: Hypoxanthine transport (periplasm) | Hypoxanthine [periplasm] ⇌ Hypoxanthine [cytosol] | several | - | k141_80_165 | -
IDONt2rpp: L-idonate transport via proton symport, reversible (periplasm) | H+ [periplasm] + L-Idonate [periplasm] → H+ [cytosol] + L-Idonate [cytosol] | several | 3.6.3 | k141_80_249 | -
ILEabcpp: L-isoleucine transport via ABC system (periplasm) | ATP [cytosol] + H2O [cytosol] + L-Isoleucine [periplasm] → ADP [cytosol] + H+ [cytosol] + L-Isoleucine [cytosol] + Phosphate [cytosol] | several | - | (k141_16_128 and k141_16_32 and k141_78_42) or (k141_78_18 and k141_78_19 and k141_78_20 and k141_78_21) | -
LEUabcpp: L-leucine transport via ABC system (periplasm) | ATP [cytosol] + H2O [cytosol] + L-Leucine [periplasm] → ADP [cytosol] + H+ [cytosol] + L-Leucine [cytosol] + Phosphate [cytosol] | several | - | (k141_16_128 and k141_16_32 and k141_78_42) or (k141_78_18 and k141_78_19 and k141_78_20 and k141_78_21) | -
LYSabcpp: L-lysine transport via ABC system (periplasm) | ATP [cytosol] + H2O [cytosol] + L-Lysine [periplasm] → ADP [cytosol] + H+ [cytosol] + L-Lysine [cytosol] + Phosphate [cytosol] | several | 3.6.3.21 | k141_20_3 or (k141_16_126 and k141_16_127) or (k141_16_128 and k141_20_1) or (k141_16_131 and k141_20_3) or (k141_16_131 and k141_78_43) or (k141_78_42 and k141_78_43) or (k141_16_127 and k141_16_34 and k141_55_15) or (k141_16_131 and k141_78_41 and k141_78_43) | -
LYSt2pp: L-lysine transport in via proton symport (periplasm) | H+ [periplasm] + L-Lysine [periplasm] → H+ [cytosol] + L-Lysine [cytosol] | several | - | k141_76_89 | -
MALTHXabcpp: Maltohexaose transport via ABC system (periplasm) | ATP [cytosol] + H2O [cytosol] + Maltohexaose [periplasm] → ADP [cytosol] + H+ [cytosol] + Maltohexaose [cytosol] + Phosphate [cytosol] | several | - | (k141_20_8 and k141_32_19 and k141_55_23) or (k141_20_8 and k141_55_23 and k141_60_28) or (k141_55_23 and k141_60_28 and k141_84_16) | -
MALTabcpp: Maltose transport via ABC system (periplasm) | ATP [cytosol] + H2O [cytosol] + Maltose [periplasm] → ADP [cytosol] + H+ [cytosol] + Maltose [cytosol] + Phosphate [cytosol] | several | 3.6.3.19 | (k141_20_8 and k141_32_19 and k141_55_23) or (k141_20_8 and k141_55_23 and k141_60_28) or (k141_55_23 and k141_60_28 and k141_84_16) | -
MALTptspp: Maltose transport via PEP:Pyr PTS (periplasm) | Maltose [periplasm] + Phosphoenolpyruvate [cytosol] → Maltose 6'-phosphate [cytosol] + Pyruvate [cytosol] | several | - | k141_80_281 | -
MANptspp: D-mannose transport via PEP:Pyr PTS (periplasm) | D-Mannose [periplasm] + Phosphoenolpyruvate [cytosol] → D-Mannose 6-phosphate [cytosol] + Pyruvate [cytosol] | several | - | k141_80_281 | -
MEOHtrpp: Methanol reversible transport via diffusion (periplasm) | Methanol [periplasm] ⇌ Methanol [cytosol] | several | - | none (spontaneous) | -
METDabcpp: D-methionine transport via ABC system (periplasm) | ATP [cytosol] + H2O [cytosol] + D-Methionine [periplasm] → ADP [cytosol] + H+ [cytosol] + D-Methionine [cytosol] + Phosphate [cytosol] | several | - | (k141_16_37 and k141_73_24) or (k141_16_37 and k141_73_22 and k141_73_24) | -
METabcpp: L-methionine transport via ABC system (periplasm) | ATP [cytosol] + H2O [cytosol] + L-Methionine [periplasm] → ADP [cytosol] + H+ [cytosol] + L-Methionine [cytosol] + Phosphate [cytosol] | several | - | (k141_16_37 and k141_73_24) or (k141_16_128 and k141_16_32 and k141_78_42) or (k141_16_37 and k141_73_22 and k141_73_24) | -
MMETt2pp: S-methylmethionine permease (periplasm) | H+ [periplasm] + S-Methyl-L-methionine [periplasm] → H+ [cytosol] + S-Methyl-L-methionine [cytosol] | several | - | k141_76_89 | -